One subsystem of NP_bin_15_pep (JianfengLiu1/Biohydrogen_GEMs_iMeta), a genome-scale metabolic model of an organism or community that the file does not name: 7 reactions and 2 genes.
The model file names no subsystems; reactions are grouped by the subsystem or pathway that their identifiers have in BiGG, VMH, KEGG or MetaCyc, so a group may be only a fragment of its pathway.

reaction | equation | compartment | EC | gene rule | PMID
4-(cytidine 5'-diphospho)-2-C-methyl-D-erythritol kinase | 4-(cytidine 5'-diphospho)-2-C-methyl-D-erythritol + ATP => 2-phospho-4-(cytidine 5'-diphospho)-2-C-methyl-D-erythritol + ADP + H+ | cytosol | - | - | -
Dephospho-CoA kinase | ATP + Dephospho-CoA => ADP + Coenzyme A + H+ | cytosol | - | NP_bin_15_GM000792 | -
Hydroxymethylpyrimidine kinase (ATP) | 4-Amino-5-hydroxymethyl-2-methylpyrimidine + ATP => 4-Amino-2-methyl-5-phosphomethylpyrimidine + ADP + H+ | cytosol | - | - | -
Staphyloferrin A Mediated Iron Acquisition | Fe2+ + Staphyloferrin A <=> Iron bound extracellular staphyloferrin A | extracellular space | - | NP_bin_15_GM000468 | -
Staphyloferrin B Mediated Iron Acquisition | Fe2+ + Staphyloferrin B <=> Iron bound extracellular staphyloferrin B | extracellular space | - | NP_bin_15_GM000468 | -
Pantothenate synthase | Beta-Alanine + ATP + (R)-Pantoate => (R)-Pantothenate + AMP + Diphosphate | cytosol | - | - | -
Pantothenate kinase | ATP + (R)-Pantothenate => D-4'-Phosphopantothenate + ADP | cytosol | - | - | -

Subsystem: Cofactor and Prosthetic Group Metabolism